Path2Models BMID000000140804: Pyrimidine metabolism
Organism: Jonesia denitrificans (strain ATCC 14870 / DSM 20603 / CIP 55134)
73 reactions and 69 genes.
The model assigns no subsystems; reactions are grouped by the KEGG pathway of their KEGG reaction, so a group may be only a fragment of its pathway. Arrows are two-way because the pipeline did not curate directions.

- UDP + ADP ⇌ ATP + UMP(2-) in the intracellular. ATP:UMP phosphotransferase (EC 2.7.4.14, 2.7.4.22, 2.7.4.25, 2.7.4.4), encoded by Jden_1006 or Jden_1271 or MetaCyc_GH77_1037_MONOMER or MetaCyc_GH77_1309_MONOMER.
- uracil + 5-phosphoribosyl diphosphate ⇌ diphosphate(3-) + UMP(2-) in the intracellular. UMP:diphosphate phospho-alpha-D-ribosyltransferase (EC 2.4.2.9), encoded by Jden_0356 or Jden_1326 or MetaCyc_GH77_364_MONOMER or MetaCyc_GH77_1365_MONOMER.
- orotate + 5-phosphoribosyl diphosphate ⇌ diphosphate(3-) + orotidine 5'-phosphate(3-) in the intracellular. Orotidine-5'-phosphate:diphosphate phospho-alpha-D-ribosyl-transferase (EC 2.4.2.10), encoded by Jden_2425 or MetaCyc_GH77_2504_MONOMER.
- H(+) + orotidine 5'-phosphate(3-) ⇌ CO(2) + UMP(2-) in the intracellular. orotidine-5'-phosphate carboxy-lyase (UMP-forming) (EC 4.1.1.23), encoded by Jden_1320 or MetaCyc_GH77_1359_MONOMER.
- H(+) + ADP + UMP(2-) ⇌ uridine + ATP in the intracellular. ATP:uridine 5'-phosphotransferase (EC 2.7.1.48), encoded by Jden_0450.
- 2 H(+) + UDP + UMP(2-) ⇌ UTP (3-) + uridine in the intracellular. UTP:uridine 5'-phosphotransferase (EC 2.7.1.48), encoded by Jden_0450.
- H(+) + uridine + GTP ⇌ H(+) + GDP(2-) + UMP(2-) in the intracellular. GTP:uridine 5'-phosphotransferase (EC 2.7.1.48), encoded by Jden_0450.
- H(+) + cytidine + GTP ⇌ H(+) + GDP(2-) + CMP in the intracellular. GTP:cytidine 5'-phosphotransferase (EC 2.7.1.-, 2.7.1.48), encoded by Jden_0450.
- 2 H(+) + UMP(2-) + IDP ⇌ uridine + ITP(3-) in the intracellular. ITP:uridine 5'-phosphotransferase (EC 2.7.1.48), encoded by Jden_0450.
- 2 H(+) + CMP + IDP ⇌ cytidine + ITP(3-) in the intracellular. ITP:cytidine 5'-phosphotransferase (EC 2.7.1.48), encoded by Jden_0450.
- H(+) + CMP + ADP ⇌ ATP + cytidine in the intracellular. ATP:cytidine 5'-phosphotransferase (EC 2.7.1.-, 2.7.1.48, 2.7.1.76), encoded by Jden_0450.
- 2 H(+) + UDP + CMP ⇌ UTP (3-) + cytidine in the intracellular. UTP:cytidine 5'-phosphotransferase (EC 2.7.1.48), encoded by Jden_0450.
- H(+) + CMP + dADP ⇌ dATP + cytidine in the intracellular. dATP:cytidine 5'-phosphotransferase (EC 2.7.1.48), encoded by Jden_0450.
- 2 H(+) + CMP + dGDP ⇌ cytidine + dGTP(3-) in the intracellular. dGTP:cytidine 5'-phosphotransferase (EC 2.7.1.48), encoded by Jden_0450.
- 2 H(+) + dTDP + CMP ⇌ cytidine + dTTP(3-) in the intracellular. dTTP:cytidine 5'-phosphotransferase (EC 2.7.1.48), encoded by Jden_0450.
- 2 H(+) + CMP + dCDP ⇌ cytidine + dCTP(3-) in the intracellular. dCTP:cytidine 5'-phosphotransferase (EC 2.7.1.48), encoded by Jden_0450.
- 2 H(+) + CMP + dUDP ⇌ cytidine + dUTP(3-) in the intracellular. dUTP:cytidine 5'-phosphotransferase (EC 2.7.1.48), encoded by Jden_0450.
- H2O + CMP ⇌ cytidine + phosphate in the intracellular. Cytidine-5'-monophosphate phosphohydrolase (EC 3.1.3.1, 3.1.3.2, 3.1.3.5), encoded by Jden_0697.
- H(+) + H2O + cytidine ⇌ NH4(+) + uridine in the intracellular. Cytidine aminohydrolase (EC 3.5.4.5), encoded by Jden_0828 or MetaCyc_GH77_852_MONOMER.
- H(+) + H2O + CTP(3-) ⇌ UTP (3-) + NH4(+) in the intracellular. CTP aminohydrolase (EC 3.5.4.13), encoded by Jden_2441.
- 2 H(+) + CTP(3-) + ADP + phosphate ⇌ UTP (3-) + NH4(+) + ATP in the intracellular. UTP:ammonia ligase (ADP-forming) (EC 6.3.4.2), encoded by Jden_1132.
- H(+) + H2O + dCTP(3-) ⇌ NH4(+) + dUTP(3-) in the intracellular. dCTP aminohydrolase (EC 3.5.4.13, 3.5.4.14), encoded by Jden_2441 or MetaCyc_GH77_2520_MONOMER.
- 2 H(+) + dUDP + UMP(2-) ⇌ uridine + dUTP(3-) in the intracellular. dUTP:uridine 5'-phosphotransferase (EC 2.7.1.48), encoded by Jden_0450.
- thioredoxin disulfide + H2O + dUTP(3-) ⇌ UTP (3-) + thioredoxin in the intracellular. 2'-Deoxyuridine 5'-triphosphate:oxydized-thioredoxin 2'-oxidoreductase (EC 1.17.4.2), encoded by Jden_2207.
- thioredoxin + UDP ⇌ thioredoxin disulfide + H2O + dUDP in the intracellular. 2'-Deoxyuridine 5'-diphosphate:oxidized-thioredoxin 2'-oxidoreductase (EC 1.17.4.1), encoded by Jden_1751 or Jden_1752 or MetaCyc_GH77_1808_MONOMER or MetaCyc_GH77_1809_MONOMER.
- H(+) + ATP + dUDP ⇌ dUTP(3-) + ADP in the intracellular. ATP:dUDP phosphotransferase (EC 2.7.4.6), encoded by Jden_0976 or MetaCyc_GH77_1007_MONOMER.
- H2O + dUTP(3-) ⇌ H(+) + diphosphate(3-) + dUMP in the intracellular. dUTP nucleotidohydrolase (EC 3.6.1.19, 3.6.1.23), encoded by Jden_1410 or Jden_0887 or Jden_1925 or MetaCyc_GH77_1454_MONOMER.
- dUDP + ADP ⇌ dUMP + ATP in the intracellular. ATP:dUMP phosphotransferase (EC 2.7.4.14, 2.7.4.22, 2.7.4.25, 2.7.4.4, 2.7.4.9, 2.7.4.-), encoded by Jden_2194.
- H(+) + dUMP + ADP ⇌ ATP + 2'-deoxyuridine in the intracellular. ATP:deoxyuridine 5'-phosphotransferase (EC 2.7.1.21, 2.7.1.76), encoded by Jden_1574 or MetaCyc_GH77_1623_MONOMER.
- H(+) + H2O + 2'-deoxycytidine ⇌ NH4(+) + 2'-deoxyuridine in the intracellular. Deoxycytidine aminohydrolase (EC 3.5.4.14, 3.5.4.5), encoded by Jden_0828.
- 2'-deoxyuridine + phosphate ⇌ uracil + 2-deoxy-alpha-D-ribose 1-phosphate(2-) in the intracellular. deoxyuridine:orthophosphate 2-deoxy-D-ribosyltransferase (EC 2.4.2.1, 2.4.2.2, 2.4.2.23, 2.4.2.4), encoded by Jden_0835 or Jden_0829 or MetaCyc_GH77_853_MONOMER.
- thymidine + phosphate ⇌ thymine + 2-deoxy-alpha-D-ribose 1-phosphate(2-) in the intracellular. thymidine:phosphate deoxy-alpha-D-ribosyltransferase (EC 2.4.2.2, 2.4.2.4), encoded by Jden_0829 or MetaCyc_GH77_853_MONOMER.
- H(+) + H2O + cytosine ⇌ NH4(+) + uracil in the intracellular. Cytosine aminohydrolase (EC 3.5.4.1), no gene assigned.
- H(+) + H2O + dCMP(2-) ⇌ NH4(+) + dUMP in the intracellular. dCMP aminohydrolase (EC 3.5.4.12, 3.5.4.14), encoded by MetaCyc_GH77_365_MONOMER or MetaCyc_GH77_1026_MONOMER.
- (6R)-5,10-methylenetetrahydrofolate + dUMP ⇌ dTMP + dihydrofolate(2-) in the intracellular. 5,10-Methylenetetrahydrofolate:dUMP C-methyltransferase (EC 2.1.1.45), encoded by Jden_1030 or MetaCyc_GH77_1061_MONOMER.
- dTDP + ADP ⇌ dTMP + ATP in the intracellular. ATP:dTMP phosphotransferase (EC 2.7.4.12, 2.7.4.9), encoded by Jden_2194 or MetaCyc_GH77_2258_MONOMER.
- H2O + dTMP ⇌ thymidine + phosphate in the intracellular. Thymidylate 5'-phosphohydrolase (EC 3.1.3.35, 3.1.3.5), encoded by Jden_0697.
- H(+) + dTMP + ADP ⇌ ATP + thymidine in the intracellular. ATP:thymidine 5'-phosphotransferase (EC 2.7.1.21), encoded by Jden_1574 or MetaCyc_GH77_1623_MONOMER.
- uridine + phosphate ⇌ uracil + alpha-D-ribose 1-phosphate(2-) in the intracellular. Uridine:phosphate alpha-D-ribosyltransferase (EC 2.4.2.2, 2.4.2.3), no gene assigned.
- diphosphate(3-) + A 3'-phosphopolynucleotide ⇌ UTP (3-) + A 3'-phosphopolynucleotide in the intracellular. UTP:RNA uridylyltransferase (EC 2.7.7.48, 2.7.7.52, 2.7.7.6), encoded by Jden_0580 or Jden_0581 or Jden_0613 or Jden_1317.
- UDP + A 3'-phosphopolynucleotide ⇌ A 3'-phosphopolynucleotide + phosphate in the intracellular. polyribonucleotide:phosphate uridylyltransferase (EC 2.7.7.8), encoded by Jden_1025.
- A 3'-phosphopolynucleotide + CTP(3-) ⇌ diphosphate(3-) + A 3'-phosphopolynucleotide in the intracellular. CTP:RNA cytidylyltransferase (DNA-directed) (EC 2.7.7.48, 2.7.7.6), encoded by Jden_0580 or Jden_0581 or Jden_0613 or Jden_1317.
- CDP + A 3'-phosphopolynucleotide ⇌ A 3'-phosphopolynucleotide + phosphate in the intracellular. polyribonucleotide:phosphate cytidylyltransferase (EC 2.7.7.8), encoded by Jden_1025.
- diphosphate(3-) + DNA ⇌ dCTP(3-) + DNA in the intracellular. Deoxycytidine triphosphate:DNA deoxynucleotidyltransferase (DNA-directed) (EC 2.7.7.7), encoded by Jden_0002 or Jden_0414 or Jden_0484 or Jden_0640 or Jden_1086 or Jden_1226 or Jden_1560 or Jden_1624 or Jden_2193.
- 2 H(+) + dCDP + UMP(2-) ⇌ uridine + dCTP(3-) in the intracellular. dCTP:uridine 5'-phosphotransferase (EC 2.7.1.48), encoded by Jden_0450.
- thioredoxin + CTP(3-) ⇌ thioredoxin disulfide + H2O + dCTP(3-) in the intracellular. 2'-Deoxyuridine 5'-triphosphate:oxydized-thioredoxin 2'-oxidoreductase (EC 1.17.4.2), encoded by Jden_2207.
- H(+) + ATP + dCDP ⇌ dCTP(3-) + ADP in the intracellular. ATP:dCDP phosphotransferase (EC 2.7.4.6), encoded by Jden_0976 or MetaCyc_GH77_1007_MONOMER.
- H(+) + thioredoxin disulfide + NADPH ⇌ thioredoxin + NADP(+) in the intracellular. NADPH:oxidized-thioredoxin oxidoreductase (EC 1.6.4.5, 1.8.1.9), encoded by Jden_2547 or MetaCyc_GH77_2627_MONOMER.
- thioredoxin + CDP ⇌ thioredoxin disulfide + H2O + dCDP in the intracellular. 2'-Deoxycytidine diphosphate:oxidized-thioredoxin 2'-oxidoreductase (EC 1.17.4.1), encoded by Jden_1751 or Jden_1752.
- dCDP + ADP ⇌ dCMP(2-) + ATP in the intracellular. ATP:dCMP phosphotransferase (EC 2.7.4.14, 2.7.4.25, 2.7.4.-), encoded by Jden_1271 or MetaCyc_GH77_1309_MONOMER.
- H2O + dCMP(2-) ⇌ 2'-deoxycytidine + phosphate in the intracellular. 2'-Deoxycytidine 5'-monophosphate phosphohydrolase (EC 3.1.3.-, 3.1.3.5), encoded by Jden_0697.
- H2O + dCDP ⇌ H(+) + dCMP(2-) + phosphate in the intracellular. dCDP nucleotidohydrolase (EC 3.6.1.12, 3.6.1.15, 3.6.1.19, 3.6.1.6, 3.6.1.9), encoded by Jden_1271.
- H(+) + dADP + UMP(2-) ⇌ dATP + uridine in the intracellular. dATP:uridine 5'-phosphotransferase (EC 2.7.1.48), encoded by Jden_0450.
- 2 H(+) + dGDP + UMP(2-) ⇌ uridine + dGTP(3-) in the intracellular. dGTP:uridine 5'-phosphotransferase (EC 2.7.1.48), encoded by Jden_0450.
- 2 H(+) + dTDP + UMP(2-) ⇌ uridine + dTTP(3-) in the intracellular. dTTP:uridine 5'-phosphotransferase (EC 2.7.1.48), encoded by Jden_0450.
- diphosphate(3-) + DNA ⇌ dTTP(3-) + DNA in the intracellular. deoxythymidine triphosphate:DNA deoxynucleotidyltransferase (DNA-directed) (EC 2.7.7.7), encoded by Jden_0002 or Jden_0414 or Jden_0484 or Jden_0640 or Jden_1086 or Jden_1226 or Jden_1560 or Jden_1624 or Jden_2193.
- H(+) + dTDP + ATP ⇌ dTTP(3-) + ADP in the intracellular. ATP:dTDP phosphotransferase (EC 2.7.4.6), encoded by Jden_0976 or MetaCyc_GH77_1007_MONOMER.
- H2O + UMP(2-) ⇌ uridine + phosphate in the intracellular. Uridine 5'-monophosphate phosphohydrolase (EC 3.1.3.1, 3.1.3.2, 3.1.3.25, 3.1.3.31, 3.1.3.5, 3.1.4.16), encoded by Jden_0697.
- H(+) + diphosphate(3-) + UMP(2-) ⇌ UTP (3-) + H2O in the intracellular. Uridine triphosphate pyrophosphohydrolase (EC 3.1.3.31, 3.1.4.1, 3.6.1.19, 3.6.1.23, 3.6.1.8, 3.6.1.9), encoded by Jden_0887 or Jden_1925.
- H(+) + UDP + ATP ⇌ UTP (3-) + ADP in the intracellular. ATP:UDP phosphotransferase (EC 2.7.4.6), encoded by Jden_0976.
- 2 H(+) + CTP(3-) + ADP + L-glutamate + phosphate ⇌ UTP (3-) + H2O + ATP + L-glutamine zwitterion in the intracellular. UTP:L-glutamine amido-ligase (ADP-forming) (EC 6.3.4.2), encoded by Jden_1132 or MetaCyc_GH77_1167_MONOMER.
- H2O + 2 ATP + L-glutamine zwitterion + bicarbonate ⇌ 2 H(+) + carbamoyl phosphate(2-) + 2 ADP + L-glutamate + phosphate in the intracellular. hydrogen-carbonate:L-glutamine amido-ligase (ADP-forming, carbamate-phosphorylating) (EC 6.3.5.5), encoded by Jden_1321 or Jden_1322 or MetaCyc_GH77_869_MONOMER or MetaCyc_GH77_1360_MONOMER or MetaCyc_GH77_1361_MONOMER.
- H(+) + N-carbamoyl-L-aspartate(2-) + phosphate ⇌ carbamoyl phosphate(2-) + L-aspartate(1-) in the intracellular. carbamoyl-phosphate:L-aspartate carbamoyltransferase (EC 2.1.3.2), encoded by Jden_1325 or MetaCyc_GH77_1364_MONOMER.
- H(+) + H(+) + UDP + phosphate ⇌ UTP (3-) + H2O in the intracellular. UTP phosphohydrolase (EC 3.1.3.31, 3.1.3.8, 3.6.1.15, 3.6.1.28, 3.6.1.3, 3.6.1.39, 3.6.1.5, 3.6.1.6, 3.6.1.9, 3.6.3.44, 3.6.4.1, 3.6.4.12, 3.6.4.13, 3.6.4.2, 3.6.4.8, 3.6.4.9), no gene assigned.
- UDP + H2O ⇌ H(+) + UMP(2-) + phosphate in the intracellular. UDP phosphohydrolase (EC 3.1.3.31, 3.6.1.15, 3.6.1.22, 3.6.1.42, 3.6.1.5, 3.6.1.6, 3.6.1.9, 3.6.4.9), no gene assigned.
- orotate + succinate(2-) ⇌ (S)-dihydroorotate + fumarate(2-) in the intracellular. (S)-dihydroorotate:fumarate oxidoreductase (EC 1.3.98.1), encoded by Jden_1463 or MetaCyc_GH77_1507_MONOMER.
- H2O + (S)-dihydroorotate ⇌ H(+) + N-carbamoyl-L-aspartate(2-) in the intracellular. (S)-dihydroorotate amidohydrolase (EC 3.5.2.3), encoded by Jden_1324 or MetaCyc_GH77_1363_MONOMER.
- orotate + a quinol ⇌ a quinone + (S)-dihydroorotate in the intracellular. (S)-dihydroorotate:quinone oxidoreductase (EC 1.3.5.2), encoded by Jden_1463.
- H(+) + NADH(2-) + orotate ⇌ (S)-dihydroorotate + NAD(+) in the intracellular. (S)-dihydroorotate:NAD+ oxidoreductase (EC 1.3.1.14, 1.3.3.2, 1.3.99.11), encoded by Jden_1463.
- H(+) + CDP + ATP ⇌ CTP(3-) + ADP in the intracellular. ATP:CDP phosphotransferase (EC 2.7.4.3, 2.7.4.6), encoded by Jden_0976 or MetaCyc_GH77_1007_MONOMER.
- H2O + CTP(3-) ⇌ H(+) + CDP + phosphate in the intracellular. CTP phosphohydrolase (EC 3.1.3.2, 3.1.3.8, 3.1.4.16, 3.1.4.37, 3.6.1.15, 3.6.1.28, 3.6.1.3, 3.6.1.5, 3.6.1.6, 3.6.1.9, 3.6.3.44, 3.6.4.1, 3.6.4.12, 3.6.4.13, 3.6.4.2, 3.6.4.8, 3.6.4.9), no gene assigned.
- CDP + ADP ⇌ ATP + CMP in the intracellular. ATP:CMP phosphotransferase (EC 2.7.4.14, 2.7.4.25, 2.7.4.3), encoded by Jden_1271 or MetaCyc_GH77_1309_MONOMER.
- H2O + CDP ⇌ H(+) + CMP + phosphate in the intracellular. CDP phosphohydrolase (EC 3.1.3.2, 3.1.3.31, 3.1.4.16, 3.1.4.37, 3.6.1.15, 3.6.1.5, 3.6.1.6, 3.6.1.9, 3.6.4.9), no gene assigned.

Genes: Jden_1751, Jden_1752, MetaCyc_GH77_1808_MONOMER, MetaCyc_GH77_1809_MONOMER, Jden_1006, Jden_1271, MetaCyc_GH77_1037_MONOMER, MetaCyc_GH77_1309_MONOMER, Jden_1321, Jden_1322, MetaCyc_GH77_869_MONOMER, MetaCyc_GH77_1360_MONOMER, MetaCyc_GH77_1361_MONOMER, Jden_1325, MetaCyc_GH77_1364_MONOMER, Jden_1324, MetaCyc_GH77_1363_MONOMER, Jden_1463, MetaCyc_GH77_1507_MONOMER, Jden_2425, MetaCyc_GH77_2504_MONOMER, Jden_1025, Jden_0580, Jden_0581, Jden_0613, Jden_1317, Jden_0976, Jden_2441, Jden_1132, MetaCyc_GH77_1167_MONOMER, Jden_0356, Jden_1326, MetaCyc_GH77_364_MONOMER, MetaCyc_GH77_1365_MONOMER, Jden_0450, Jden_0697, MetaCyc_GH77_1007_MONOMER, Jden_0828, MetaCyc_GH77_852_MONOMER, Jden_2547, MetaCyc_GH77_2627_MONOMER, Jden_2207, MetaCyc_GH77_2520_MONOMER, Jden_0002, Jden_0414, Jden_0484, Jden_0640, Jden_1086, Jden_1226, Jden_1560, Jden_1624, Jden_2193, Jden_1410, Jden_0887, Jden_1925, MetaCyc_GH77_1454_MONOMER, Jden_2194, Jden_1574, MetaCyc_GH77_1623_MONOMER, Jden_0835, Jden_0829, MetaCyc_GH77_853_MONOMER, Jden_1030, MetaCyc_GH77_1061_MONOMER, MetaCyc_GH77_2258_MONOMER, Jden_1320, MetaCyc_GH77_1359_MONOMER, MetaCyc_GH77_365_MONOMER, MetaCyc_GH77_1026_MONOMER